One subsystem of Path2Models BMID000000142020, a genome-scale metabolic model of Taylorella equigenitalis (strain MCE9): 3 reactions and 5 genes.
The model assigns no subsystems; reactions are grouped by the KEGG pathway of their KEGG reaction, so a group may be only a fragment of its pathway. Arrows are two-way because the pipeline did not curate directions.

reaction | equation | compartment | EC | gene rule | PMID
O3-acetyl-L-serine:hydrogen-sulfide 2-amino-2-carboxyethyltransferase | acetate + L-cysteine zwitterion <-> O-acetyl-L-serine zwitterion + hydrogen sulfide | intracellular | 2.5.1.47, 2.5.1.49, 2.5.1.65, 4.2.99.8 | TEQUI_1270 or MetaCyc_GHXS_1270_MONOMER | -
acetyl-CoA:L-serine O-acetyltransferase | CoA + O-acetyl-L-serine zwitterion <-> acetyl-CoA(4-) + L-serine | intracellular | 2.3.1.30 | TEQUI_0801 or MetaCyc_GHXS_801_MONOMER | -
thiosulfate:cyanide sulfurtranserase | H(+) + hydrogen cyanide + trioxidosulfanidosulfate(1-) <-> H(+) + isothiocyanic acid + HSO(3)(-) | intracellular | 2.8.1.1 | MetaCyc_GHXS_92_MONOMER | -

Subsystem: Sulfur metabolism